EMBL GEMs Conexibacter woesei Iso977N: Methionine Metabolism
Organism: Conexibacter woesei Iso977N
17 reactions and 14 genes.
The model file names no subsystems; reactions are grouped by the subsystem or pathway that their identifiers have in BiGG, VMH, KEGG or MetaCyc, so a group may be only a fragment of its pathway.

reaction | equation | compartment | EC | gene rule | PMID
HSERTA: Homoserine O trans acetylase | Acetyl-CoA + L-Homoserine <-> Coenzyme A + O Acetyl L homoserine | cytosol | 2.3.1.31 | WP_027007782.1 | -
AHSERL2: O acetylhomoserine  thiol  lyase | Hydrogen sulfide + O Acetyl L homoserine -> Acetate + H+ + L-Homocysteine | cytosol | 2.5.1.49 | WP_027007782.1 | -
AHCi: Adenosylhomocysteinase | S-Adenosyl-L-homocysteine + H2O <-> Adenosine + L-Homocysteine | cytosol | 3.3.1.1 | WP_027006534.1 or WP_027006535.1 | -
CYSTS: Cystathionine beta synthase | L-Homocysteine + L-Serine -> L-Cystathionine + H2O | cytosol | 4.2.1.22 | WP_051221636.1 | -
CYSTGL: Cystathionine g lyase | L-Cystathionine + H2O -> 2-Oxobutanoate + L-Cysteine + Ammonium | cytosol | 4.4.1.1 | WP_027005859.1 | -
SHSL1: O-succinylhomoserine lyase (L-cysteine) | L-Cysteine + O-Succinyl-L-homoserine -> L-Cystathionine + H+ + Succinate | cytosol | 2.5.1.48 | WP_027005859.1 or WP_027007782.1 | -
CYSTL: Cystathionine b-lyase | L-Cystathionine + H2O -> L-Homocysteine + Ammonium + Pyruvate | cytosol | 4.4.1.8 | WP_027005859.1 | -
METS: Methionine synthase | 5-Methyltetrahydrofolate + L-Homocysteine -> H+ + L-Methionine + 5,6,7,8-Tetrahydrofolate | cytosol | 2.1.1.13 | WP_027005557.1 or WP_051222072.1 or WP_081690757.1 | -
METAT: Methionine adenosyltransferase | ATP + H2O + L-Methionine -> S-Adenosyl-L-methionine + Phosphate + Diphosphate | cytosol | 2.5.1.6 | WP_027007094.1 | -
CYTOM: Cytosine 5 methyltransferase | S-Adenosyl-L-methionine + Cytosine <-> S-Adenosyl-L-homocysteine + H+ + 5-Methylcytosine | cytosol | 2.1.1.37 | - | -
METOX1s: Methionine oxidation (spontaneous) | Hydrogen peroxide + L-Methionine -> H2O + L-Methionine Sulfoxide | cytosol | - | none (spontaneous) | -
METSOXR1: L-methionine-S-oxide reductase | L-Methionine Sulfoxide + Reduced thioredoxin -> H2O + L-Methionine + Oxidized thioredoxin | cytosol | 1.8.4.14 | WP_027006939.1 or (WP_027005133.1 and WP_027007737.1) or (WP_027006194.1 and WP_027007737.1) | -
METOX2s: Methionine oxidation 2 (spontaneous) | Hydrogen peroxide + L-Methionine -> H2O + L-methionine-R-sulfoxide | cytosol | - | none (spontaneous) | -
METSOXR2: L-methionine-R-sulfoxide reductase | L-methionine-R-sulfoxide + Reduced thioredoxin -> H2O + L-Methionine + Oxidized thioredoxin | cytosol | 1.8.4.14 | WP_035128061.1 | -
HSST: Homoserine O-succinyltransferase | L-Homoserine + Succinyl-CoA -> Coenzyme A + O-Succinyl-L-homoserine | cytosol | 2.3.1.46 | - | -
SHSL2r: O-succinylhomoserine lyase (H2S) | Hydrogen sulfide + O-Succinyl-L-homoserine -> H+ + L-Homocysteine + Succinate | cytosol | 2.5.1.48 | WP_027005859.1 or WP_027007782.1 | -
SHSL4r: O succinylhomoserine lyase  elimination   reversible | H2O + O-Succinyl-L-homoserine -> 2-Oxobutanoate + H+ + Ammonium + Succinate | cytosol | 4.2.99.9 | WP_027005859.1 | -

Genes: WP_027006534.1, WP_027006535.1, WP_027007782.1, WP_027005859.1, WP_051221636.1, WP_027007094.1, WP_027005557.1, WP_051222072.1, WP_081690757.1, WP_027006939.1, WP_027005133.1, WP_027007737.1, WP_027006194.1, WP_035128061.1